Fructose and mannose metabolism in Clostridium methoxybenzovorans SR3
Subsystem of AGORA 1.03 Clostridium methoxybenzovorans SR3, a genome-scale metabolic model of Clostridium methoxybenzovorans SR3. It holds 13 reactions and 38 genes.

- D-Fructose 1-phosphate ⇌ Dihydroxyacetone phosphate + D-Glyceraldehyde in the cytosol. D-Fructose 1-Phosphate D-Glyceraldehyde-3-Phosphate-Lyase (EC 4.1.2.13), encoded by g.209093.CDS.21 or g.209093.CDS.1649 or g.209093.CDS.4819 or g.209093.CDS.6820 or g.209093.CDS.977 or g.209093.CDS.4391 or g.209093.CDS.847 or g.209093.CDS.3993.
- L-Rhamnulose 1-phosphate ⇌ Dihydroxyacetone phosphate + (S)-lactaldehyde in the cytosol. Rhamnulose-1-phosphate aldolase (EC 4.1.2.19), encoded by g.209093.CDS.4776.
- ATP + D-Glyceraldehyde → ADP + Glyceraldehyde 3-phosphate + proton in the cytosol. Triokinase (EC 2.7.1.28), encoded by g.209093.CDS.2558 or g.209093.CDS.4519.
- ATP + L-fucose → ADP + L-Fucose 1-phosphate + proton in the cytosol. Fucokinase (EC 2.7.1.52), encoded by g.209093.CDS.5574 or g.209093.CDS.4505 or g.209093.CDS.2199 or g.209093.CDS.2229 or g.209093.CDS.3090.
- GDP + proton + D-Mannose 1-phosphate → GDP-alpha-D-mannose(2-) + hydrogenphosphate in the cytosol. Mannose-1-Phosphate Guanylyltransferase (GDP) (EC 2.7.7.22), encoded by g.209093.CDS.6776 or g.209093.CDS.6776.
- D-Mannose 1-phosphate ⇌ D-Mannose 6-phosphate in the cytosol. Phosphomannomutase (EC 5.4.2.8), encoded by g.209093.CDS.6326.
- D-Mannose 6-phosphate ⇌ D-Fructose 6-phosphate in the cytosol. Mannose-6-Phosphate Isomerase (EC 5.3.1.8), encoded by (g.209093.CDS.3976 or g.209093.CDS.4126 or g.209093.CDS.6449 or g.209093.CDS.2110 or g.209093.CDS.6109 or g.209093.CDS.1228 or g.209093.CDS.1864 or g.209093.CDS.6213 or g.209093.CDS.1909) or g.209093.CDS.841.
- L-Rhamnose ⇌ L-Rhamnulose in the cytosol. L-rhamnose isomerase (EC 5.3.1.14), encoded by g.209093.CDS.4938 or g.209093.CDS.4938.
- ATP + L-Rhamnulose → ADP + proton + L-Rhamnulose 1-phosphate in the cytosol. rhamnulokinase (EC 2.7.1.5), encoded by g.209093.CDS.4626 or g.209093.CDS.5112.
- Nicotinamide adenine dinucleotide + D-glucitol → D-Fructose + proton + Nicotinamide adenine dinucleotide - reduced in the cytosol. D-Sorbitol Dehydrogenase (D-Fructose Producing) (EC 1.1.1.14, 1.1.1.15), encoded by g.209093.CDS.3006.
- ATP + D-Fructose → ADP + D-Fructose 6-phosphate + proton in the cytosol. Hexokinase (D-Fructose:ATP) (EC 2.7.1.1, 2.7.1.4), encoded by g.209093.CDS.2282.
- D-glucose ⇌ D-Fructose in the cytosol. xylose isomerase (EC 5.3.1.5), encoded by g.209093.CDS.5942 or g.209093.CDS.5975 or g.209093.CDS.887.
- Nicotinamide adenine dinucleotide phosphate - reduced + L-Sorbose 1-phosphate ⇌ Nicotinamide adenine dinucleotide phosphate + D-Sorbitol 6-phosphate in the cytosol. L-sorbose 1-phosphate reductase, encoded by g.209093.CDS.2995 or g.209093.CDS.2138.

Genes: g.209093.CDS.21, g.209093.CDS.1649, g.209093.CDS.4819, g.209093.CDS.6820, g.209093.CDS.977, g.209093.CDS.4391, g.209093.CDS.847, g.209093.CDS.3993, g.209093.CDS.5574, g.209093.CDS.4505, g.209093.CDS.2199, g.209093.CDS.2229, g.209093.CDS.3090, g.209093.CDS.2282, g.209093.CDS.6776, g.209093.CDS.3976, g.209093.CDS.4126, g.209093.CDS.6449, g.209093.CDS.2110, g.209093.CDS.6109, g.209093.CDS.1228, g.209093.CDS.1864, g.209093.CDS.6213, g.209093.CDS.1909, g.209093.CDS.841, g.209093.CDS.6326, g.209093.CDS.4938, g.209093.CDS.4626, g.209093.CDS.5112, g.209093.CDS.4776, g.209093.CDS.3006, g.209093.CDS.2995, g.209093.CDS.2138, g.209093.CDS.2558, g.209093.CDS.4519, g.209093.CDS.5942, g.209093.CDS.5975, g.209093.CDS.887